Methionine Metabolism in Escherichia coli O150:H6 (genome 2763104.3)
Subsystem of BiGGr 2763104_3, a genome-scale metabolic model of Escherichia coli O150:H6 (genome 2763104.3). It holds 14 reactions and 9 genes.
The model file names no subsystems; reactions are grouped by the subsystem or pathway that their identifiers have in BiGG, VMH, KEGG or MetaCyc, so a group may be only a fragment of its pathway.

reaction | equation | compartment | EC | gene rule | PMID
HSST: homoserine O-succinyltransferase | L-homoserine + succinyl-CoA(5-) => coenzyme A(4-) + O-succinyl-L-homoserinate(1-) | cytosol | 2.3.1.46 | EIHJDBNP_01628 | -
METNA: L-amino acid N-acyltransferase | acetyl-CoA(4-) + L-methionine <=> N-acetyl-L-methionine(1-) + coenzyme A(4-) + hydron | cytosol | - | EIHJDBNP_03540 | -
SHSL1: O-succinylhomoserine lyase (L-cysteine) | L-cysteine zwitterion + O-succinyl-L-homoserinate(1-) => L-cystathionine + hydron + succinate(2-) | cytosol | 2.5.1.48 | EIHJDBNP_01545 | -
CYSTL: cystathionine b-lyase | L-cystathionine + H2O => L-homocysteine zwitterion + ammonium + pyruvate | cytosol | 4.4.1.8 | EIHJDBNP_00555 or EIHJDBNP_03723 | -
HCYSMT: homocysteine S-methyltransferase | (S)-S-adenosyl-L-methionine + L-homocysteine zwitterion => S-adenosyl-L-homocysteine zwitterion + hydron + L-methionine | cytosol | 2.1.1, 2.1.1.10 | GAP | -
AHCYSNS: S-adenosylhomocysteine nucleosidase | S-adenosyl-L-homocysteine zwitterion + H2O => adenine + S-(5-deoxy-D-ribos-5-yl)-L-homocysteine | cytosol | 3.2.2.9 | EIHJDBNP_02272 | -
RHCCE: S-ribosylhomocysteine cleavage enzyme | S-(5-deoxy-D-ribos-5-yl)-L-homocysteine => (S)-4,5-dihydroxypentane-2,3-dione + L-homocysteine zwitterion | cytosol | 4.4.1.21 | EIHJDBNP_00122 | -
DHPTDCs2: 4,5-dihydroxy-2,3-pentanedione cyclization (spontaneous) | (S)-4,5-dihydroxypentane-2,3-dione => (2R,4S)-2-methyl-2,4-dihydroxydihydrofuran-3-one | cytosol | - | none (spontaneous) | -
MTHTHFSs: (2R,4S)-2-methyl-2,3,3,4-tetrahydroxytetrahydrofuran synthesis (spontaneous) | H2O + (2R,4S)-2-methyl-2,4-dihydroxydihydrofuran-3-one => (2R,4S)-2-methyltetrahydrofuran-2,3,3,4-tetrol | cytosol | - | none (spontaneous) | -
AI2K: autoinducer-2 kinase | ATP(4-) + (S)-4,5-dihydroxypentane-2,3-dione => ADP(3-) + (2S)-2-hydroxy-3,4-diketopentyl phosphate(2-) + hydron | cytosol | - | GAP | -
HCYSMT2: Homocysteine Methyltransferase | L-homocysteine zwitterion + S-methyl-L-methionine => hydron + 2 L-methionine | cytosol | 2.1.1.10 | GAP | -
METAT: methionine adenosyltransferase | ATP(4-) + H2O + L-methionine => (S)-S-adenosyl-L-methionine + phosphate + diphosphate(3-) | cytosol | 2.5.1.6 | EIHJDBNP_00386 | -
METOX1s: methionine oxidation (spontaneous) | hydrogen peroxide + L-methionine => H2O + L-methionine (S)-S-oxide | cytosol | - | none (spontaneous) | -
METOX2s: methionine oxidation 2 (spontaneous) | hydrogen peroxide + L-methionine => H2O + L-methionine (R)-S-oxide | cytosol | - | none (spontaneous) | -

Genes: EIHJDBNP_01628, EIHJDBNP_00122, EIHJDBNP_00386, EIHJDBNP_02272, EIHJDBNP_00555, EIHJDBNP_03723, EIHJDBNP_01545, EIHJDBNP_03540, GAP